Inositol phosphate metabolism - Leishmania sp. Ghana 2012 LV757
KEGG pathway leis00562
Organism: Leishmania sp. Ghana 2012 LV757 (Eukaryotes > Protists > Euglenozoa > Kinetoplasts)
Genes are placed on KEGG's reference pathway by orthology. The organism may not use every step.
Class: Metabolism > Carbohydrate metabolism

[Inositol phosphate metabolism, PI=> PIP2 => Ins(1,4,5)P3 => Ins(1,3,4,5)P4 (module M00130, partly present)]
Step 1: 1-Phosphatidyl-D-myo-inositol => 1-Phosphatidyl-1D-myo-inositol 4-phosphate. ATP + 1-Phosphatidyl-D-myo-inositol <=> ADP + 1-Phosphatidyl-1D-myo-inositol 4-phosphate (R03361, EC 2.7.1.67). Catalysed by phosphatidylinositol 4-kinase A: GH5_03724 (94179189); phosphatidylinositol 4-kinase B: GH5_02074 (94177621).
Step 2: 1-Phosphatidyl-1D-myo-inositol 4-phosphate => 1-Phosphatidyl-D-myo-inositol 4,5-bisphosphate. ATP + 1-Phosphatidyl-1D-myo-inositol 4-phosphate <=> ADP + 1-Phosphatidyl-D-myo-inositol 4,5-bisphosphate (R03469, EC 2.7.1.68). Catalysed by 1-phosphatidylinositol-4-phosphate 5-kinase: GH5_02025 (94177573).
Step 3: 1-Phosphatidyl-D-myo-inositol 4,5-bisphosphate => D-myo-Inositol 1,4,5-trisphosphate. 1-Phosphatidyl-D-myo-inositol 4,5-bisphosphate + H2O <=> D-myo-Inositol 1,4,5-trisphosphate + 1,2-Diacyl-sn-glycerol (R03435, EC 3.1.4.11). Catalysed by phosphatidylinositol phospholipase C, delta: GH5_02858 (94178359).
Step 4: D-myo-Inositol 1,4,5-trisphosphate => 1D-myo-Inositol 1,3,4,5-tetrakisphosphate. Reaction R03433. No gene is listed for this step.

[Inositol phosphate metabolism, Ins(1,3,4,5)P4 => Ins(1,3,4)P3 => myo-inositol (module M00131, partly present)]
Step 1: 1D-myo-Inositol 1,3,4,5-tetrakisphosphate => 1D-myo-Inositol 1,3,4-trisphosphate. 1D-myo-Inositol 1,3,4,5-tetrakisphosphate + H2O <=> 1D-myo-Inositol 1,3,4-trisphosphate + Orthophosphate (R03430, EC 3.1.3.56). Catalysed by inositol polyphosphate 5-phosphatase INPP5A: GH5_06665 (94181957).
Step 2: 1D-myo-Inositol 1,3,4-trisphosphate => D-myo-Inositol 3,4-bisphosphate. Reaction R03427. No gene is listed for this step.
Step 3: D-myo-Inositol 3,4-bisphosphate => 1D-myo-Inositol 3-phosphate. Reaction R04372. No gene is listed for this step.
Step 4: 1D-myo-Inositol 3-phosphate => myo-Inositol. 1D-myo-Inositol 3-phosphate + H2O <=> myo-Inositol + Orthophosphate (R01187, EC 3.1.3.25). Catalysed by myo-inositol-1(or 4)-monophosphatase: GH5_06858 (94182139).

[Further reactions]
  1-Phosphatidyl-D-myo-inositol => Inositol 1-phosphate. 1-Phosphatidyl-D-myo-inositol + H2O <=> Inositol 1-phosphate + 1,2-Diacyl-sn-glycerol (R03332, EC 3.1.4.11). Catalysed by phosphatidylinositol phospholipase C, delta: GH5_02858.
  Inositol 1-phosphate => myo-Inositol. Inositol 1-phosphate + H2O <=> myo-Inositol + Orthophosphate (R01185, EC 3.1.3.25). Catalysed by myo-inositol-1(or 4)-monophosphatase: GH5_06858.
  Glycerone phosphate => D-Glyceraldehyde 3-phosphate. D-Glyceraldehyde 3-phosphate <=> Glycerone phosphate (R01015, EC 5.3.1.1). Catalysed by triosephosphate isomerase (TIM): GH5_04837 (94180252).
  myo-Inositol => 1-Phosphatidyl-D-myo-inositol. CDP-diacylglycerol + myo-Inositol <=> CMP + 1-Phosphatidyl-D-myo-inositol (R01802, EC 2.7.8.11). Catalysed by CDP-diacylglycerol--inositol 3-phosphatidyltransferase: GH5_05276 (94180656).
  1-Phosphatidyl-D-myo-inositol => 1-Phosphatidyl-1D-myo-inositol 3-phosphate. ATP + 1-Phosphatidyl-D-myo-inositol <=> ADP + 1-Phosphatidyl-1D-myo-inositol 3-phosphate (R03362, EC 2.7.1.137). Catalysed by phosphatidylinositol 3-kinase: GH5_04963 (94180374), GH5_06023 (94181369).
  1-Phosphatidyl-D-myo-inositol 4,5-bisphosphate => 1-Phosphatidyl-1D-myo-inositol 4-phosphate. 1-Phosphatidyl-D-myo-inositol 4,5-bisphosphate + H2O <=> 1-Phosphatidyl-1D-myo-inositol 4-phosphate + Orthophosphate (R04404, EC 3.1.3.36). Catalysed by inositol polyphosphate 5-phosphatase INPP5B/F: GH5_06388 (94181699).
  1-Phosphatidyl-D-myo-inositol 4,5-bisphosphate => Phosphatidylinositol-3,4,5-trisphosphate. ATP + 1-Phosphatidyl-D-myo-inositol 4,5-bisphosphate <=> ADP + Phosphatidylinositol-3,4,5-trisphosphate (R04545, EC 2.7.1.153). Catalysed by phosphatidylinositol-4,5-bisphosphate 3-kinase catalytic subunit alpha/beta/delta: GH5_05516 (94180887).
  Phosphatidylinositol-3,4,5-trisphosphate => 1-Phosphatidyl-1D-myo-inositol 3,4-bisphosphate. Phosphatidylinositol-3,4,5-trisphosphate + H2O <=> 1-Phosphatidyl-1D-myo-inositol 3,4-bisphosphate + Orthophosphate (R09827, EC 3.1.3.36). Catalysed by inositol polyphosphate 5-phosphatase INPP5B/F: GH5_06388.
  D-myo-Inositol 1,4,5-trisphosphate => 1D-myo-Inositol 1,4-bisphosphate. D-myo-Inositol 1,4,5-trisphosphate + H2O <=> 1D-myo-Inositol 1,4-bisphosphate + Orthophosphate (R03394, EC 3.1.3.56). Catalysed by inositol polyphosphate 5-phosphatase INPP5A: GH5_06665.
  myo-Inositol 4-phosphate => myo-Inositol. myo-Inositol 4-phosphate + H2O <=> myo-Inositol + Orthophosphate (R01186, EC 3.1.3.25). Catalysed by myo-inositol-1(or 4)-monophosphatase: GH5_06858.
  1-Diphosinositol pentakisphosphate => 1D-myo-Inositol 1,5-bis(diphosphate) 2,3,4,6-tetrakisphosphate. ATP + 1-Diphosinositol pentakisphosphate <=> ADP + 1D-myo-Inositol 1,5-bis(diphosphate) 2,3,4,6-tetrakisphosphate (R10548, EC 2.7.4.21). Catalysed by inositol-hexakisphosphate 5-kinase: GH5_05552 (94180921).
  Phytic acid => 5-PP-InsP5. ATP + Phytic acid <=> ADP + 5-PP-InsP5 (R09087, EC 2.7.4.21). Catalysed by inositol-hexakisphosphate 5-kinase: GH5_05552.
  D-Glucose 6-phosphate <=> 1D-myo-Inositol 3-phosphate (R07324, EC 5.5.1.4). Catalysed by myo-inositol-1-phosphate synthase: GH5_05659 (94181017).
